A KEGG organism pathway
Organism: Variovorax sp. PAMC26660 (Prokaryotes > Bacteria > Betaproteobacteria > Variovorax)
Derived from the reference map by orthology, which does not show that the pathway is active here.
Only part of this genome's gene assignments is listed here.

[Reaction sequence 1 (genes listed for only part of it)]
Step 1: 5-Phospho-alpha-D-ribose 1-diphosphate + L-Glutamine => 5-Phosphoribosylamine. 5-Phosphoribosylamine + Diphosphate + L-Glutamate <=> L-Glutamine + 5-Phospho-alpha-D-ribose 1-diphosphate + H2O (R01072, EC 2.4.2.14). Catalysed by amidophosphoribosyltransferase: purF (H7F35_01885).
Step 2: 5-Phosphoribosylamine => 5'-Phosphoribosylglycinamide. ATP + 5-Phosphoribosylamine + Glycine <=> ADP + Orthophosphate + 5'-Phosphoribosylglycinamide (R04144, EC 6.3.4.13). Catalysed by phosphoribosylamine---glycine ligase: purD (H7F35_32030).
Step 3: 5'-Phosphoribosylglycinamide => 5'-Phosphoribosyl-N-formylglycinamide. 10-Formyltetrahydrofolate + 5'-Phosphoribosylglycinamide <=> Tetrahydrofolate + 5'-Phosphoribosyl-N-formylglycinamide (R04325, EC 2.1.2.2). Catalysed by phosphoribosylglycinamide formyltransferase 1: H7F35_19120. Alternatively: Formate + ATP + 5'-Phosphoribosylglycinamide <=> ADP + Orthophosphate + 5'-Phosphoribosyl-N-formylglycinamide (R06974, EC 6.3.1.21). Catalysed by phosphoribosylglycinamide formyltransferase 2: purT (H7F35_09430).
Step 4: 5'-Phosphoribosyl-N-formylglycinamide => 2-(Formamido)-N1-(5'-phosphoribosyl)acetamidine. ATP + 5'-Phosphoribosyl-N-formylglycinamide + L-Glutamine + H2O <=> ADP + Orthophosphate + 2-(Formamido)-N1-(5'-phosphoribosyl)acetamidine + L-Glutamate (R04463, EC 6.3.5.3). Catalysed by phosphoribosylformylglycinamidine synthase: purL (H7F35_30410).
Step 5: 2-(Formamido)-N1-(5'-phosphoribosyl)acetamidine => Aminoimidazole ribotide. ATP + 2-(Formamido)-N1-(5'-phosphoribosyl)acetamidine <=> ADP + Orthophosphate + Aminoimidazole ribotide (R04208, EC 6.3.3.1). Catalysed by phosphoribosylformylglycinamidine cyclo-ligase: purM (H7F35_20425).
Step 6: Aminoimidazole ribotide => 5-Carboxyamino-1-(5-phospho-D-ribosyl)imidazole. Reaction R07404.
Step 7: 5-Carboxyamino-1-(5-phospho-D-ribosyl)imidazole <=> 1-(5-Phospho-D-ribosyl)-5-amino-4-imidazolecarboxylate (R07405, EC 5.4.99.18). Catalysed by 5-(carboxyamino)imidazole ribonucleotide mutase: purE (H7F35_10500).
Step 8: 1-(5-Phospho-D-ribosyl)-5-amino-4-imidazolecarboxylate <=> 1-(5'-Phosphoribosyl)-5-amino-4-(N-succinocarboxamide)-imidazole. Reaction R04591.
Step 9: 1-(5'-Phosphoribosyl)-5-amino-4-(N-succinocarboxamide)-imidazole <=> 1-(5'-Phosphoribosyl)-5-amino-4-imidazolecarboxamide. 1-(5'-Phosphoribosyl)-5-amino-4-(N-succinocarboxamide)-imidazole <=> Fumarate + 1-(5'-Phosphoribosyl)-5-amino-4-imidazolecarboxamide (R04559, EC 4.3.2.2). Catalysed by adenylosuccinate lyase: purB (H7F35_10885).
Step 10: 1-(5'-Phosphoribosyl)-5-amino-4-imidazolecarboxamide => 1-(5'-Phosphoribosyl)-5-formamido-4-imidazolecarboxamide. 10-Formyltetrahydrofolate + 1-(5'-Phosphoribosyl)-5-amino-4-imidazolecarboxamide <=> Tetrahydrofolate + 1-(5'-Phosphoribosyl)-5-formamido-4-imidazolecarboxamide (R04560, EC 2.1.2.3). Catalysed by phosphoribosylaminoimidazolecarboxamide formyltransferase / IMP cyclohydrolase: purH (H7F35_07375).
Step 11: 1-(5'-Phosphoribosyl)-5-formamido-4-imidazolecarboxamide <=> IMP. IMP + H2O <=> 1-(5'-Phosphoribosyl)-5-formamido-4-imidazolecarboxamide (R01127, EC 3.5.4.10). Catalysed by phosphoribosylaminoimidazolecarboxamide formyltransferase / IMP cyclohydrolase: purH.

[Reaction sequence 2]
Step 1: IMP => N6-(1,2-Dicarboxyethyl)-AMP. GTP + IMP + L-Aspartate <=> GDP + Orthophosphate + N6-(1,2-Dicarboxyethyl)-AMP (R01135, EC 6.3.4.4). Catalysed by adenylosuccinate synthase: H7F35_02625, H7F35_26855.
Step 2: N6-(1,2-Dicarboxyethyl)-AMP => AMP. N6-(1,2-Dicarboxyethyl)-AMP <=> Fumarate + AMP (R01083, EC 4.3.2.2). Catalysed by adenylosuccinate lyase: purB.
Step 3: AMP <=> ADP. ATP + AMP <=> 2 ADP (R00127, EC 2.7.4.3). Catalysed by adenylate kinase: adk (H7F35_32390).
Step 4: ADP <=> ATP. ATP + NDP <=> ADP + Nucleoside triphosphate (R00331, EC 2.7.4.6). Catalysed by nucleoside-diphosphate kinase: ndk (H7F35_26780).

[Reaction sequence 3 (genes listed for only part of it)]
Step 1: AMP => IMP. Reaction R00181.
Step 2: IMP => Inosine. IMP + H2O <=> Inosine + Orthophosphate (R01126, EC 3.1.3.5). Catalysed by 5'/3'-nucleotidase: surE (H7F35_23290).
Step 3: From the substrate of step 1: AMP => Adenosine. AMP + H2O <=> Adenosine + Orthophosphate (R00183, EC 3.1.3.5). Catalysed by 5'/3'-nucleotidase: surE.
Step 4: Adenosine => Inosine. Adenosine + H2O <=> Inosine + Ammonia (R01560, EC 3.5.4.4). Catalysed by purine-nucleoside/S-methyl-5'-thioadenosine phosphorylase / adenosine deaminase: pgeF (H7F35_25885).
Step 5: Inosine <=> Hypoxanthine. Inosine + Orthophosphate <=> Hypoxanthine + alpha-D-Ribose 1-phosphate (R01863, EC 2.4.2.1). Catalysed by purine-nucleoside/S-methyl-5'-thioadenosine phosphorylase / adenosine deaminase: pgeF.
Step 6: Hypoxanthine => Xanthine. Hypoxanthine + NAD+ + H2O <=> Xanthine + NADH + H+ (R01768, EC 1.17.1.4). Catalysed by xanthine dehydrogenase small subunit: xdhA (H7F35_02850).
Step 7: Xanthine => Urate. Xanthine + NAD+ + H2O <=> Urate + NADH + H+ (R02103, EC 1.17.1.4). Catalysed by xanthine dehydrogenase small subunit: xdhA.

[Reaction sequence 4 (genes listed for only part of it)]
Step 1: IMP => Xanthosine 5'-phosphate. IMP + NAD+ + H2O <=> Xanthosine 5'-phosphate + NADH + H+ (R01130, EC 1.1.1.205). Catalysed by IMP dehydrogenase: guaB (H7F35_31320).
Step 2: Xanthosine 5'-phosphate => GMP. Reaction R01230 or R01231.
Step 3: GMP <=> GDP. ATP + GMP <=> ADP + GDP (R00332, EC 2.7.4.8). Catalysed by guanylate kinase: gmk (H7F35_06105).
Step 4: GDP <=> GTP. ATP + GDP <=> ADP + GTP (R00330, EC 2.7.4.6). Catalysed by nucleoside-diphosphate kinase: ndk.

[Reaction sequence 5 (genes listed for only part of it)]
Step 1: GMP => Guanosine. GMP + H2O <=> Guanosine + Orthophosphate (R01227, EC 3.1.3.5). Catalysed by 5'/3'-nucleotidase: surE.
Step 2: Guanosine <=> Guanine. Guanosine + Orthophosphate <=> Guanine + alpha-D-Ribose 1-phosphate (R02147, EC 2.4.2.1). Catalysed by purine-nucleoside/S-methyl-5'-thioadenosine phosphorylase / adenosine deaminase: pgeF.
Step 3: Guanine => Xanthine. Reaction R01676.
Step 4: Xanthine => Urate. Reaction R02103 (xdhA), as in step 7 of reaction sequence 3.

[Further reactions]
5-Hydroxyisourate => 5-Hydroxy-2-oxo-4-ureido-2,5-dihydro-1H-imidazole-5-carboxylate. 5-Hydroxyisourate + H2O <=> 5-Hydroxy-2-oxo-4-ureido-2,5-dihydro-1H-imidazole-5-carboxylate (R06601, EC 3.5.2.17). Catalysed by 5-hydroxyisourate hydrolase: uraH (H7F35_02950).
(S)-Allantoin <=> Allantoate. (S)-Allantoin + H2O <=> Allantoate (R02425, EC 3.5.2.5). Catalysed by allantoinase: puuE (H7F35_02960).
D-Ribose 5-phosphate => 5-Phospho-alpha-D-ribose 1-diphosphate. ATP + D-Ribose 5-phosphate <=> AMP + 5-Phospho-alpha-D-ribose 1-diphosphate (R01049, EC 2.7.6.1). Catalysed by ribose-phosphate pyrophosphokinase: H7F35_06300.
dAMP <=> dADP. ATP + dAMP <=> ADP + dADP (R01547, EC 2.7.4.3). Catalysed by adenylate kinase: adk.
dADP <=> dATP. ATP + dADP <=> ADP + dATP (R01137, EC 2.7.4.6). Catalysed by nucleoside-diphosphate kinase: ndk.
dAMP <=> Deoxyadenosine. dAMP + H2O <=> Deoxyadenosine + Orthophosphate (R02088, EC 3.1.3.5). Catalysed by 5'/3'-nucleotidase: surE.
Adenosine <=> Adenine. Adenosine + Orthophosphate <=> Adenine + alpha-D-Ribose 1-phosphate (R01561, EC 2.4.2.1). Catalysed by purine-nucleoside/S-methyl-5'-thioadenosine phosphorylase / adenosine deaminase: pgeF.
Xanthosine 5'-phosphate => Xanthosine. Xanthosine 5'-phosphate + H2O <=> Xanthosine + Orthophosphate (R02719, EC 3.1.3.5). Catalysed by 5'/3'-nucleotidase: surE.
Urea => HCO3- + Ammonia. Urea + 2 H2O <=> HCO3- + 2 Ammonia (R13420, EC 3.5.1.5). Catalysed by urease subunit alpha: ureC (H7F35_05220).
3',5'-Cyclic AMP => AMP. 3',5'-Cyclic AMP + H2O <=> AMP (R00191, EC 3.1.4.53). Catalysed by 3',5'-cyclic-AMP phosphodiesterase: H7F35_19050.
dGDP <=> dGTP. ATP + dGDP <=> ADP + dGTP (R01857, EC 2.7.4.6). Catalysed by nucleoside-diphosphate kinase: ndk.
dGTP => dGMP. dGTP + H2O <=> dGMP + Diphosphate (R01855, EC 3.6.1.-). Catalysed by XTP/dITP diphosphohydrolase: rdgB (H7F35_06080).
dGMP <=> Deoxyguanosine. dGMP + H2O <=> Deoxyguanosine + Orthophosphate (R01968, EC 3.1.3.5). Catalysed by 5'/3'-nucleotidase: surE.
dGMP <=> dGDP. ATP + dGMP <=> ADP + dGDP (R02090, EC 2.7.4.8). Catalysed by guanylate kinase: gmk.
N6-Succino-2-amino-2'-deoxyadenylate => dZMP. N6-Succino-2-amino-2'-deoxyadenylate <=> dZMP + Fumarate (R12851, EC 4.3.2.2). Catalysed by adenylosuccinate lyase: purB.
dZMP => dZDP. dZMP + ATP <=> dZDP + ADP (R12852, EC 2.7.4.8). Catalysed by guanylate kinase: gmk.
dZDP => dZTP. dZDP + ATP <=> dZTP + ADP (R12853, EC 2.7.4.6). Catalysed by nucleoside-diphosphate kinase: ndk.
GTP => Guanosine 3'-diphosphate 5'-triphosphate. ATP + GTP <=> AMP + Guanosine 3'-diphosphate 5'-triphosphate (R00429, EC 2.7.6.5). Catalysed by GTP pyrophosphokinase: H7F35_32745.
IDP <=> ITP. ATP + IDP <=> ADP + ITP (R00722, EC 2.7.4.6). Catalysed by nucleoside-diphosphate kinase: ndk.
ITP => IMP. ITP + H2O <=> IMP + Diphosphate (R00720, EC 3.6.1.66). Catalysed by XTP/dITP diphosphohydrolase: rdgB.
ADP-ribose => D-Ribose 5-phosphate. ADP-ribose + H2O <=> AMP + D-Ribose 5-phosphate (R01054, EC 3.6.1.13, 3.6.1.-). Catalysed by ADP-ribose diphosphatase: H7F35_34575.
alpha-D-Ribose 1-phosphate <=> D-Ribose 5-phosphate (R01057, EC 5.4.2.2). Catalysed by phosphoglucomutase: H7F35_30455.
XTP => Xanthosine 5'-phosphate. XTP + H2O <=> Xanthosine 5'-phosphate + Diphosphate (R02720, EC 3.6.1.66). Catalysed by XTP/dITP diphosphohydrolase: rdgB.
dIDP <=> dITP. ATP + dIDP <=> ADP + dITP (R03530, EC 2.7.4.6). Catalysed by nucleoside-diphosphate kinase: ndk.
dITP => 2'-Deoxyinosine 5'-phosphate. dITP + H2O <=> 2'-Deoxyinosine 5'-phosphate + Diphosphate (R03531, EC 3.6.1.66). Catalysed by XTP/dITP diphosphohydrolase: rdgB.
3'-AMP => Adenosine. 3'-AMP + H2O <=> Adenosine + Orthophosphate (R01562, EC 3.1.3.6). Catalysed by 5'/3'-nucleotidase: surE.
Guanosine 3'-phosphate => Guanosine. Guanosine 3'-phosphate + H2O <=> Guanosine + Orthophosphate (R02148, EC 3.1.3.6). Catalysed by 5'/3'-nucleotidase: surE.
Sulfate => Adenylyl sulfate. ATP + Sulfate <=> Diphosphate + Adenylyl sulfate (R00529, EC 2.7.7.4). Catalysed by sulfate adenylyltransferase subunit 1: H7F35_27870; sulfate adenylyltransferase subunit 2: cysD (H7F35_27875).

This pathway is Purine metabolism - Variovorax sp. PAMC26660.
KEGG pathway vaz00230
Class: Metabolism > Nucleotide metabolism

[Modules complete in this genome]
De novo purine biosynthesis, PRPP + glutamine => IMP (M00048)
Adenine ribonucleotide biosynthesis, IMP => ADP,ATP (M00049)
PRPP biosynthesis, ribose-5P => PRPP (M00005)
